Retinol metabolism in Lactobacillus taiwanensis
Subsystem of Lactobacillus taiwanensis strain 107u (Tjmoutinho/Lactobacillus), a genome-scale metabolic model of Lactobacillus taiwanensis. It holds 4 reactions and 4 genes.
The model file names no subsystems; reactions are grouped by the subsystem or pathway that their identifiers have in BiGG, VMH, KEGG or MetaCyc, so a group may be only a fragment of its pathway.

- Palmitoyl-CoA + Retinol <=> CoA + Retinol palmitate in the cytosol. Palmitoyl-CoA:retinol O-acyltransferase (EC 2.3.1.76), encoded by 508451_._21_._peg_._865.
- Retinol + Acyl-CoA <=> CoA + H+ + Retinyl ester in the cytosol. Acyl-CoA:retinol O-acyltransferase (EC 2.3.1.76), encoded by 508451_._21_._peg_._865.
- NAD + Retinol <=> NADH + H+ + Retinal in the cytosol. Retinol:NAD+ oxidoreductase (EC 1.1.1.1, 1.1.1.105), encoded by 508451_._21_._peg_._1587 or 508451_._21_._peg_._1617 or 508451_._21_._peg_._571.
- Palmitoyl-CoA + 11-cis-Retinol <=> CoA + 11-cis-Retinyl palmitate in the cytosol. Palmitoyl-CoA:retinol O-acyltransferase (EC 2.3.1.76), encoded by 508451_._21_._peg_._865.